One subsystem of P2_D5 (Mvgnu/glyclact), a genome-scale metabolic model of an organism or community that the file does not name: 4 reactions and 1 gene.
The model file names no subsystems; reactions are grouped by the subsystem or pathway that their identifiers have in BiGG, VMH, KEGG or MetaCyc, so a group may be only a fragment of its pathway.

1. ORNR
   Ornithine => D-Ornithine  (cytosol)
   Genes: NAIGPMMC_03943

2. O45AM
   D-Ornithine => (2R,4S)-2,4-diaminopentanoate + H+  (cytosol)

3. DOP1
   (2R,4S)-2,4-diaminopentanoate + H2O + NADP+ => 2-amino-4-oxopentanoate + NADPH + Ammonium  (cytosol)

4. A24T
   2-amino-4-oxopentanoate + CoA => Acetyl-CoA + D-Alanine  (cytosol)

Subsystem: D-Arginine and D-ornithine metabolism